One subsystem of AGORA2 Streptococcus pneumoniae GA49447, a genome-scale metabolic model of Streptococcus pneumoniae GA49447, version 2.01: 8 reactions and 11 genes.

- chorismate + L-glutamine => anthranilate + L-glutamate + H+ + Pyruvate in the cytosol. anthranilate synthase (EC 4.1.3.27), encoded by 760854.3.1826_2.peg or 760854.3.1827_1.peg.
- anthranilate + 5-Phospho-alpha-D-ribose 1-diphosphate => Diphosphate + N-(5-Phospho-D-ribosyl)anthranilate in the cytosol. anthranilate phosphoribosyltransferase (EC 2.4.2.18), encoded by 760854.3.1825_5.peg.
- N-(5-Phospho-D-ribosyl)anthranilate <=> 1-(2-Carboxyphenylamino)-1-deoxy-D-ribulose 5-phosphate in the cytosol. phosphoribosylanthranilate isomerase (EC 5.3.1.24), encoded by 760854.3.1823_6.peg.
- 1-(2-Carboxyphenylamino)-1-deoxy-D-ribulose 5-phosphate + H+ => C-(3-Indolyl)-glycerol 3-phosphate + CO2 + H2O in the cytosol. indole-3-glycerol-phosphate synthase (EC 4.1.1.48), encoded by 760854.3.1824_9.peg.
- C-(3-Indolyl)-glycerol 3-phosphate + L-serine => Glyceraldehyde 3-phosphate + H2O + L-tryptophan in the cytosol. tryptophan synthase (indoleglycerol phosphate) (EC 4.2.1.20), encoded by 760854.3.1821_10.peg or 760854.3.1822_11.peg.
- C-(3-Indolyl)-glycerol 3-phosphate <=> Glyceraldehyde 3-phosphate + Indole in the cytosol. (1S,2R)-1-C-(indol-3-yl)glycerol 3-phosphate (EC 4.2.1.20), encoded by SPAR113_RS12280 and SPAR113_RS12275.
- Indole + L-serine => H2O + L-tryptophan in the cytosol. tryptophan synthase (indole) (EC 4.2.1.122, 4.2.1.20), encoded by SPAR113_RS12275 and SPAR113_RS12280.
- chorismate + Ammonium => anthranilate + H2O + H+ + Pyruvate in the cytosol. anthranilate synthase 2 (EC 4.1.3.27), encoded by SPAR113_RS12305 and SPAR113_RS12300.

Genes: 760854.3.1825_5.peg, 760854.3.1826_2.peg, 760854.3.1827_1.peg, SPAR113_RS12305, SPAR113_RS12300, 760854.3.1824_9.peg, 760854.3.1823_6.peg, 760854.3.1821_10.peg, 760854.3.1822_11.peg, SPAR113_RS12275, SPAR113_RS12280

Subsystem: Tryptophan metabolism